Vitamin B6 metabolism in an organism or community that the file does not name
Subsystem of acIB2-FNE-F8 (celawson87/reverseEcology), a genome-scale metabolic model of an organism or community that the file does not name. It holds 3 reactions and 4 genes.
The model file names no subsystems; reactions are grouped by the subsystem or pathway that their identifiers have in BiGG, VMH, KEGG or MetaCyc, so a group may be only a fragment of its pathway.

1. O-Phospho-4-hydroxy-L-threonine phospho-lyase (adding water) (rxn03446_c), EC 4.2.3.1
   H2O + 4-(Phosphonooxy)-threonine => Phosphate + H+ + 4-Hydroxy-L-threonine  (cytosol)
   Genes: acIB2-FNE-F8_CDS_3259

2. rxn05144 (rxn05144_c)
   L-Glutamine + Glyceraldehyde3-phosphate + D-Ribulose5-phosphate => 3 H2O + Phosphate + Pyridoxal phosphate + L-Glutamate + 2 H+  (cytosol)
   Genes: acIB2-FNE-F8_CDS_3965 or acIB2-FNE-F8_CDS_3966

3. D-erythrose 4-phosphate:NAD+ oxidoreductase (rxn01331_c), EC 1.2.1.72
   H2O + NAD + D-Erythrose4-phosphate => NADH + 2 H+ + 4-Phosphoerythronate  (cytosol)
   Genes: acIB2-FNE-F8_CDS_3658